P3_C9 (Mvgnu/glyclact): Central Metabolism
Organism: an organism or community that the file does not name
3 reactions and 1 gene.
The model file names no subsystems; reactions are grouped by the subsystem or pathway that their identifiers have in BiGG, VMH, KEGG or MetaCyc, so a group may be only a fragment of its pathway.

1. Glycerol-3-phosphate dehydrogenase (FAD), EC 1.1.5.3, 1.1.99.5
   FAD + Glycerol 3-phosphate <-> Dihydroxyacetone phosphate + FADH2  (cytosol)
   Genes: ANFKBPLA_00913

2. Inositol 2-dehydrogenase, EC 1.1.1.18
   Myo-Inositol + NAD+ -> 2-Inosose + H+ + NADH  (cytosol)

3. Vinylacetyl-CoA Delta-isomerase, EC 5.3.3.3
   Vinylacetyl-CoA <-> Crotonoyl-CoA  (cytosol)